AGORA2 Escherichia coli EC4402: Thiamine metabolism
Organism: Escherichia coli EC4402
15 reactions and 22 genes.

1. 4-amino-5-hydroxymethyl-2-methylpyrimidine synthetase
   5-amino-1-(5-phospho-D-ribosyl)imidazole + H2O → 4-Amino-5-hydroxymethyl-2-methylpyrimidine + glycolaldehyde + 0.5 O2 + phosphate  (cytosol)
   Genes: ECEC4402_RS26645

2. hydroxymethylpyrimidine kinase (ATP), EC 2.7.1.49
   4-Amino-5-hydroxymethyl-2-methylpyrimidine + ATP → 4-Amino-2-methyl-5-phosphomethylpyrimidine + ADP + H+  (cytosol)
   Genes: ECEC4402_RS15575

3. phosphomethylpyrimidine kinase, EC 2.7.4.7
   4-Amino-2-methyl-5-phosphomethylpyrimidine + ATP → 2-Methyl-4-amino-5-hydroxymethylpyrimidine diphosphate + ADP  (cytosol)
   Genes: 1005530.3.2716_18.peg

4. thiamine-phosphate diphosphorylase, EC 2.5.1.3
   2-Methyl-4-amino-5-hydroxymethylpyrimidine diphosphate + 4-Methyl-5-(2-phosphoethyl)-thiazole + H+ → Diphosphate + Thiamin monophosphate  (cytosol)
   Genes: ECEC4402_RS26640

5. Thiamin Phosphatase, EC 3.1.3.1, 3.1.3.100, 3.1.3.2
   H2O + Thiamin monophosphate → phosphate + Thiamin  (cytosol)
   Genes: WP_001302045.1

6. thiamine kinase, EC 2.7.1.89
   ATP + Thiamin → ADP + H+ + Thiamin monophosphate  (cytosol)
   Genes: ECEC4402_RS08170 or WP_001116562.1

7. thiamine-phosphate kinase, EC 2.7.4.16
   ATP + Thiamin monophosphate → ADP + Thiamine diphosphate  (cytosol)
   Genes: WP_000742111.1 or ECEC4402_RS03145

8. Thiamine-phosphate diphosphorylase
   2-Methyl-4-amino-5-hydroxymethylpyrimidine diphosphate + 4-Methyl-5-[2-(phosphonooxy)ethyl]-1,3-thiazole-2-carboxylate + 2 H+ ⇌ CO2 + Diphosphate + Thiamin monophosphate  (cytosol)
   Genes: 1005530.3.4777_5.peg

9. thiaminase, EC 3.5.99.2
   H2O + Thiamin → 4-Amino-5-hydroxymethyl-2-methylpyrimidine + 4-Methyl-5-(2-hydroxyethyl)-thiazole + H+  (cytosol)
   Genes: WP_001237072.1 or ECEC4402_RS04390

10. hydroxyethylthiazole kinase, EC 2.7.1.50
   4-Methyl-5-(2-hydroxyethyl)-thiazole + ATP → 4-Methyl-5-(2-phosphoethyl)-thiazole + ADP + H+  (cytosol)
   Genes: WP_001195634.1 or ECEC4402_RS15580

11. 4-amino-2-methyl-5-phosphomethylpyrimidine synthetase
   5-amino-1-(5-phospho-D-ribosyl)imidazole + H2O + NAD+ → 4-Amino-2-methyl-5-phosphomethylpyrimidine + 2 Formate + 3 H+ + NADH  (cytosol)

12. 4-amino-2-methyl-5-phosphomethylpyrimidine synthetase
   5-amino-1-(5-phospho-D-ribosyl)imidazole + S-Adenosyl-L-methionine → 4-Amino-2-methyl-5-phosphomethylpyrimidine + carbon monoxide + 5-Deoxyadenosine + Formate + 2 H+ + L-methionine  (cytosol)
   Genes: 1005530.3.4778_16.peg

13. tRNA uracil 4-sulfurtransferase
   Adenylyl-[ThiS protein] + S-sulfanylcysteine-[IscS protein] + NADPH ⇌ AMP + HS-[IscS protein] + NADP+ + Thiocarboxy-[ThiS protein]  (cytosol)
   Genes: 1005530.3.562_15.peg

14. Thiazole synthase
   1-deoxy-D-xylulose 5-phosphate + Iminoglycine + Thiocarboxy-[ThiS protein] ⇌ 2-[(2R,5Z)-2-Carboxy-4-methylthiazol-5(2H)-ylidene]ethyl phosphate + 2 H2O + H+ + [ThiS protein]  (cytosol)
   Genes: 1005530.3.4774.peg

15. thiazole phosphate synthesis
   ATP + L-cysteine + 1-deoxy-D-xylulose 5-phosphate + L-tyrosine → 4-Hydroxy-benzyl alcohol + 4-Methyl-5-(2-phosphoethyl)-thiazole + L-alanine + AMP + CO2 + H2O + H+ + Diphosphate  (cytosol)
   Genes: unknown gene and (ECEC4402_RS26630 or WP_001166238.1) and WP_000144581.1 and unknown gene and ECEC4402_RS26635 and ECEC4402_RS26625